Model Exported from COBRA Toolbox (emilpaulitz/PCM): exchange
Organism: an organism or community that the file does not name
21 reactions.

1. C00026[c]_EX
   ⇌ alpha-Ketoglutarate, 2-Oxoglutarate [cytosol] + 5 constraint for import of oxaloacetate wrt carbon balance [chloroplast]

2. C00022[c]_EX
   ⇌ Pyruvate [cytosol] + 3 constraint for import of oxaloacetate wrt carbon balance [chloroplast]

Boundary reactions, cytosol, both ways: Adenosine 5-triphosphate; Adenosine 5-diphosphate; Orthophosphate; Glucose; Oxaloacetate; Phosphoenolpyruvate; Dihydroxyacetone phosphate; Glyceraldehyde 3-phosphate; Malate; Glycolate; 3-Phosphoglycerate; D-Ribulose 5-phosphate; Maltose; D-Xylulose 5-phosphate; D-glycerate; D-Erythrose 4-phosphate; gamma-L-Glutamyl-L-cysteine; 5,6,7,8-Tetrahydrofolate; Ammonia.